Triacylglycerol Degradation TG(16:0/18:3(9Z,12Z,15Z)/18:1(11Z)) (SMP0012543, PW013406)

Organism: Arabidopsis thaliana
Category: Metabolite Pathway / Metabolic

Reactions
1. Water + TG(16:0/18:3(9Z,12Z,15Z)/18:1(11Z)) => DG(16:0/18:3(9Z,12Z,15Z)/0:0) + Hydrogen Ion + cis-Vaccenic acid; enzyme: triacylglycerol lipase (SDP1); EC 3.1.1.3
2. DG(16:0/18:3(9Z,12Z,15Z)/0:0) + Water => Palmitic acid + MG(0:0/18:3(9Z,12Z,15Z)/0:0) + Hydrogen Ion; enzyme: diglyceride lipase (?); EC 3.1.1.34/3.1.1.79
3. MG(0:0/18:3(9Z,12Z,15Z)/0:0) => MG(18:3(9Z,12Z,15Z)/0:0/0:0); spontaneous
4. Water + MG(18:3(9Z,12Z,15Z)/0:0/0:0) => Glycerol + Alpha-Linolenic acid + Hydrogen Ion; enzyme: acylhydrolase (DSEL); EC 3.1.1.23
5. Glycerol + Adenosine triphosphate <=> Adenosine diphosphate + Hydrogen Ion + Glycerol 3-phosphate; enzyme: glycerol kinase (NHO1); EC 2.7.1.30
6. Transport: Glycerol 3-phosphate [Cytosol] => Glycerol 3-phosphate [Mitochondrial Inner Membrane]; transporter: glycerol 3-phosphate transporter (?)
7. Glycerol 3-phosphate + an electron-transfer quinone => Glycerone phosphate + electron-transfer quinol; enzyme: glycerol-3-phosphate dehydrogenase (SDP6); EC 1.1.5.3

Linked pathways
diacylglycerol and triacylglycerol biosynthesis via TG(16:0/18:3(9Z,12Z,15Z)/18:1(11Z))

Proteins
glycerol kinase (NHO1, Q9M8L4); acylhydrolase (DSEL, O49523); glycerol 3-phosphate transporter (?, Z0Z000); glycerol-3-phosphate dehydrogenase (SDP6, Q9SS48); diglyceride lipase (?, Z0Z000); triacylglycerol lipase (SDP1, Q9LZA6)

Metabolites
Adenosine diphosphate; Adenosine triphosphate; Alpha-Linolenic acid; DG(16:0/18:3(9Z,12Z,15Z)/0:0); Glycerol; Glycerol 3-phosphate; Glycerone phosphate; Hydrogen Ion; MG(0:0/18:3(9Z,12Z,15Z)/0:0); MG(18:3(9Z,12Z,15Z)/0:0/0:0); Palmitic acid; TG(16:0/18:3(9Z,12Z,15Z)/18:1(11Z)); Water; an electron-transfer quinone; cis-Vaccenic acid; electron-transfer quinol

Description
In higher plants, the primary seed storage reserve is triacylglycerol rather than carbohydrates. Thus, triacylglycerol degradation is an important pathway from which plants obtain energy for growth. First, triacylglycerol lipase, an enzyme localized to the oil body (storage vacuole) membrane, catalyzes the conversion of a triglyceride into a 1,2-diglyceride. Second, the predicted enzyme diglyceride lipase (coloured orange in the image) is theorized to catalyze the conversion of a 1,2-diglyceride iinto a 2-acylglycerol. Third, a 2-acylglycerol is spontaneously converted into a 1-monoglyceride. Fourth, acylhydrolase catalyzes the conversion of a 1-monoglyceride into glycerol. Fifth, glycerol kinase catalyzes the conversion of glycerol into glycerol 3-phosphate. Sixth, glycerol-3-phosphate dehydrogenase (coloured dark green in the image), localized to the mitochondrial inner membrane, catalyzes the conversion of glycerol 3-phosphate into glycerone phosphate.

References
PMID 22303259, PMID 21477884, PMID 14756771, PMID 12586344, PMID 11130712, PMID 27862469, PMID 11130713